One subsystem of AGORA2 Bifidobacterium breve MCC 1604, a genome-scale metabolic model of Bifidobacterium breve MCC 1604, version 2.01: 13 reactions and 7 genes.

- Glyceraldehyde 3-phosphate + proton + Pyruvate -> Carbon dioxide + 1-deoxy-D-xylulose 5-phosphate in the cytosol. 1-deoxy-D-xylulose 5-phosphate synthase (EC 4.1.3.37), encoded by BBM1604_RS06460. MetaNetX MNXR55306.
- 1-deoxy-D-xylulose 5-phosphate + proton + Nicotinamide adenine dinucleotide phosphate - reduced <-> 2-C-methyl-D-erythritol 4-phosphate + Nicotinamide adenine dinucleotide phosphate in the cytosol. 1-deoxy-D-xylulose reductoisomerase, reversible (EC 1.1.1.267), encoded by BBM1604_RS05915. MetaNetX MNXR1818.
- 2-C-methyl-D-erythritol 4-phosphate + CTP + proton -> 4-(cytidine 5-diphospho)-2-C-methyl-D-erythritol + Diphosphate in the cytosol. 2-C-methyl-D-erythritol 4-phosphate cytidylyltransferase (EC 2.7.7.60), encoded by BBM1604_RS07895. MetaNetX MNXR69431.
- 4-(cytidine 5-diphospho)-2-C-methyl-D-erythritol + ATP -> 2-phospho-4-(cytidine 5-diphospho)-2-C-methyl-D-erythritol + ADP + proton in the cytosol. 4-(cytidine 5-diphospho)-2-C-methyl-D-erythritol kinase (EC 2.7.1.148), encoded by BBM1604_RS06745. MetaNetX MNXR1102.
- 2-phospho-4-(cytidine 5-diphospho)-2-C-methyl-D-erythritol -> 2-C-methyl-D-erythritol 2,4-cyclodiphosphate + CMP in the cytosol. 2-C-methyl-D-erythritol 2,4-cyclodiphosphate synthase (EC 4.6.1.12), encoded by BBM1604_RS05135. MetaNetX MNXR3474.
- 2-C-methyl-D-erythritol 2,4-cyclodiphosphate + Nicotinamide adenine dinucleotide - reduced -> 1-hydroxy-2-methyl-2-(E)-butenyl 4-diphosphate + Water + Nicotinamide adenine dinucleotide in the cytosol. 2C-methyl-D-erythritol 2,4 cyclodiphosphate dehydratase (EC 1.17.7.1), encoded by BBM1604_RS05910. MetaNetX MNXR55700.
- 1-hydroxy-2-methyl-2-(E)-butenyl 4-diphosphate + proton + Nicotinamide adenine dinucleotide - reduced -> Dimethylallyl diphosphate + Water + Nicotinamide adenine dinucleotide in the cytosol. 1-hydroxy-2-methyl-2-(E)-butenyl 4-diphosphate reductase (dmpp) (EC 1.17.1.2), encoded by BBM1604_RS02795. MetaNetX MNXR68731.
- 1-hydroxy-2-methyl-2-(E)-butenyl 4-diphosphate + proton + Nicotinamide adenine dinucleotide phosphate - reduced <-> Dimethylallyl diphosphate + Water + Nicotinamide adenine dinucleotide phosphate in the cytosol. 4-hydroxy-3-methylbut-2-enyl diphosphate reductase (NADP), reversible (EC 1.17.1.2), encoded by BBM1604_RS02795. MetaNetX MNXR71767.
- 1-hydroxy-2-methyl-2-(E)-butenyl 4-diphosphate + proton + Nicotinamide adenine dinucleotide - reduced -> Water + Isopentenyl diphosphate + Nicotinamide adenine dinucleotide in the cytosol. 1-hydroxy-2-methyl-2-(E)-butenyl 4-diphosphate reductase (ipdp) (EC 1.17.1.2), encoded by BBM1604_RS02795. MetaNetX MNXR55660.
- all-trans-Heptaprenyl diphosphate + Isopentenyl diphosphate -> all-trans-Octaprenyl diphosphate + Diphosphate in the cytosol. all-trans-Heptaprenyltransferase (EC 2.5.1.90), no gene assigned. MetaNetX MNXR74518.
- all-trans-Hexaprenyl diphosphate + Isopentenyl diphosphate -> all-trans-Heptaprenyl diphosphate + Diphosphate in the cytosol. trans-hexaprenyltranstransferase (EC 2.5.1.30), no gene assigned. MetaNetX MNXR69238.
- Farnesyl diphosphate + 3 Isopentenyl diphosphate -> all-trans-Hexaprenyl diphosphate + 3 Diphosphate in the cytosol. Hexaprenyl-pyrophosphate-synthase (EC 2.5.1.83), no gene assigned. MetaNetX MNXR57406.
- 1-hydroxy-2-methyl-2-(E)-butenyl 4-diphosphate + proton + Nicotinamide adenine dinucleotide phosphate - reduced -> Water + Isopentenyl diphosphate + Nicotinamide adenine dinucleotide phosphate in the cytosol. isopentenyl-diphosphateNAD(P)+ oxidoreductase (EC 1.17.1.2), encoded by BBM1604_RS02795. MetaNetX MNXR57060.

Subsystem: Terpenoid backbone biosynthesis